One subsystem of SRR9274690.asm1 (Gibbons-Lab/2021_microbiome_course_data), a genome-scale metabolic model of an organism or community that the file does not name: 6 reactions and 6 genes.
The model file names no subsystems; reactions are grouped by the subsystem or pathway that their identifiers have in BiGG, VMH, KEGG or MetaCyc, so a group may be only a fragment of its pathway.

1. A6PAG
   ATP + D-Galactose => ADP + D-Galactose 6-phosphate + H+  (cytosol)
   Genes: k141_83_266

2. A6PAG2
   ATP + Beta D-Galactose => ADP + D-Galactose 6-phosphate + H+  (cytosol)
   Genes: k141_83_266

3. ABFPT2
   ATP + Beta-D-fructose => ADP + D-Fructose 6-phosphate + H+  (cytosol)

4. D Fructose 1 phosphate D glyceraldehyde 3 phosphate lyase, EC 4.1.2.13
   D-Fructose 1-phosphate <=> Dihydroxyacetone phosphate + D-Glyceraldehyde  (cytosol)
   Genes: k141_56_6

5. Mannose 1 phosphate guanylyltransferase, EC 2.7.7.13
   GTP + H+ + D-Mannose 1-phosphate => GDP-D-mannose + Diphosphate  (cytosol)
   Genes: k141_16_4 or k141_88_215

6. D sorbitol dehydrogenase  D fructose producing, EC 1.1.1.14, 1.1.1.15
   NAD+ + D-Sorbitol => D-Fructose + H+ + NADH  (cytosol)
   Genes: k141_70_57 or k141_70_61

Genes: k141_83_266, k141_56_6, k141_16_4, k141_88_215, k141_70_57, k141_70_61

Subsystem: Fructose and mannose metabolism